Path2Models BMID000000142086: Folate biosynthesis
Organism: Micavibrio aeruginosavorus EPB
11 reactions and 4 genes.
The model assigns no subsystems; reactions are grouped by the KEGG pathway of their KEGG reaction, so a group may be only a fragment of its pathway. Arrows are two-way because the pipeline did not curate directions.

- H(+) + NADH(2-) + folate ⇌ dihydrofolate(2-) + NAD(+) in the intracellular. dihydrofolate:NAD+ oxidoreductase (EC 1.5.1.3), encoded by A11S_390. KEGG R02235.
- H(+) + NADH(2-) + dihydrofolate(2-) ⇌ (6S)-5,6,7,8-tetrahydrofolate + NAD(+) in the intracellular. 5,6,7,8-tetrahydrofolate:NAD+ oxidoreductase (EC 1.5.1.3), encoded by A11S_390. KEGG R00936.
- 2 H(+) + 2 NADH(2-) + folate ⇌ (6S)-5,6,7,8-tetrahydrofolate + 2 NAD(+) in the intracellular. 5,6,7,8-tetrahydrofolate:NAD+ oxidoreductase (EC 1.5.1.3), encoded by A11S_390. KEGG R00937.
- H(+) + dihydrofolate(2-) + NADPH ⇌ NADP(+) + (6S)-5,6,7,8-tetrahydrofolate in the intracellular. 5,6,7,8-tetrahydrofolate:NADP+ oxidoreductase (EC 1.5.1.3), encoded by A11S_390. KEGG R00939.
- H(+) + NADPH + folate ⇌ dihydrofolate(2-) + NADP(+) in the intracellular. dihydrofolate:NADP+ oxidoreductase (EC 1.5.1.3), encoded by A11S_390. KEGG R02236.
- H(+) + dihydrofolate(2-) + ADP + phosphate ⇌ ATP + L-glutamate + 7,8-dihydropteroate in the intracellular. 7,8-dihydropteroate:L-glutamate ligase (ADP-forming) (EC 6.3.2.12, 6.3.2.17), encoded by A11S_135. KEGG R02237.
- Tetrahydrofolyl-[Glu](n) + ATP + L-glutamate ⇌ Tetrahydrofolyl-[Glu](n) + ADP + phosphate in the intracellular. Tetrahydrofolyl-[Glu](n):L-glutamate gamma-ligase (ADP-forming) (EC 6.3.2.17), encoded by A11S_135. KEGG R04241.
- ATP + (6S)-5,6,7,8-tetrahydrofolate + L-glutamate ⇌ a tetrahydrofolate-glutamate + ADP + phosphate in the intracellular. Tetrahydrofolate:L-glutamate gamma-ligase (ADP-forming) (EC 6.3.2.17), encoded by A11S_135. KEGG R00942.
- 2 H(+) + 2 NADPH + folate ⇌ 2 NADP(+) + (6S)-5,6,7,8-tetrahydrofolate in the intracellular. 5,6,7,8-tetrahydrofolate:NADP+ oxidoreductase (EC 1.5.1.3), encoded by A11S_390. KEGG R00940.
- H2O + GTP ⇌ diphosphate(3-) + cyclic pyranopterin monophosphate hydrate in the intracellular. GTP 8,9-lyase (cyclic pyranopterin monophosphate-forming) (EC 4.1.99.18), encoded by A11S_838. KEGG R09394.
- cyclic pyranopterin monophosphate hydrate + 2 a sulfur acceptor ⇌ Molybdopterin in the intracellular. R09395, encoded by A11S_840. KEGG R09395.